2015_08_27_model (marichards/methanococcus): Glutamine/Glutamate/Aspartate/Asparagine Biosynthesis
Organism: an organism or community that the file does not name
3 reactions and 5 genes.

- ATP + NH3 + L-Glutamate => H + Phosphate + ADP + L-Glutamine in the cytosol. L-Glutamate:ammonia ligase (ADP-forming) (EC 6.3.1.2), encoded by mmp1206.
- NADP + 2 L-Glutamate <=> H + NADPH + L-Glutamine + 2-Oxoglutarate in the cytosol. L-Glutamate:NADP+ oxidoreductase (transaminating) (EC 1.4.1.13), encoded by mmp0082 and mmp0081 and mmp0080.
- H2O + ATP + L-Aspartate + L-Glutamine => PPi + L-Glutamate + AMP + L-Asparagine in the cytosol. L-aspartate:L-glutamine amido-ligase (AMP-forming) (EC 6.3.5.4), encoded by mmp0918.

Genes: mmp1206, mmp0082, mmp0081, mmp0080, mmp0918